One subsystem of 119602.564 (emmamglass/Bacterial_Pathogens_GENRE_Database), a genome-scale metabolic model of Streptococcus dysgalactiae subsp. equisimilis: 3 reactions and 4 genes.
The model file names no subsystems; reactions are grouped by the subsystem or pathway that their identifiers have in BiGG, VMH, KEGG or MetaCyc, so a group may be only a fragment of its pathway.
Gene identifiers with a prefix, such as pam:PANA_1376, appear to be sequence matches in KEGG and can belong to other species.

- Alkanesulfonate + O2 + FMNH2 <-> FMN + RCHO + H2O + Sulfite in the cytosol. alkanesulfonate, reduced-FMN:oxygen oxidoreductase (EC 1.14.14.5), encoded by pam:PANA_1376.
- HCN + H2S2O3 <-> Thiocyanate + H+ + Sulfite in the cytosol. thiosulfate:cyanide sulfurtranserase (EC 2.8.1.1), encoded by frx:F7310_00590.
- 3-phosphoadenylylsulfate + H2O -> APS + Phosphate in the cytosol. 3'-Phospho-5'-Adenylyl Sulfate 3'-Phosphohydrolase (EC 3.1.3.7), encoded by roc:HF520_08895 or sdg:SDE12394_03715.

Subsystem: Sulfur metabolism